Cardiolipin Biosynthesis CL(15:0/16:0/i-20:0/i-20:0) (SMP0204894)

Organism: Homo sapiens
Category: Metabolite Pathway / Metabolic

Summary:
Cardiolipin (CL) is an important component of the inner mitochondrial membrane where it constitutes about 20% of the total lipid composition. It is essential for the optimal function of numerous enzymes that are involved in mitochondrial energy metabolism (Wikipedia). Cardiolipin biosynthesis occurs mainly in the mitochondria, but there also exists an alternative synthesis route for CDP-diacylglycerol that takes place in the endoplasmic reticulum. This second route may supplement this pathway. All membrane-localized enzymes are coloured dark green in the image. First, dihydroxyacetone phosphate (or glycerone phosphate) from glycolysis is used by the cytosolic enzyme glycerol-3-phosphate dehydrogenase [NAD(+)] to synthesize sn-glycerol 3-phosphate. Second, the mitochondrial outer membrane enzyme glycerol-3-phosphate acyltransferase esterifies an acyl-group to the sn-1 position of sn-glycerol 3-phosphate to form 1-acyl-sn-glycerol 3-phosphate (lysophosphatidic acid or LPA). Third, the enzyme 1-acyl-sn-glycerol-3-phosphate acyltransferase converts LPA into phosphatidic acid (PA or 1,2-diacyl-sn-glycerol 3-phosphate) by esterifying an acyl-group to the sn-2 position of the glycerol backbone. PA is then transferred to the inner mitochondrial membrane to continue cardiolipin synthesis. Fourth, magnesium-dependent phosphatidate cytidylyltransferase catalyzes the conversion of PA into CDP-diacylglycerol. Fifth, CDP-diacylglycerol--glycerol-3-phosphate 3-phosphatidyltransferase synthesizes phosphatidylglycerophosphate (PGP). Sixth, phosphatidylglycerophosphatase and protein-tyrosine phosphatase dephosphorylates PGP to form phosphatidylglycerol (PG). Last, cardiolipin synthase catalyzes the synthesis of cardiolipin by transferring a phosphatidyl group from a second CDP-diacylglycerol to PG. It requires a divalent metal cation cofactor.

Reactions among these elements:
1. Dihydroxyacetone phosphate + NADH => Glycerol 3-phosphate + NAD; enzyme: Glycerol-3-phosphate dehydrogenase [NAD(+)], cytoplasmic (GPD1)
2. CDP-DG(15:0/16:0) + Glycerol 3-phosphate => PGP(15:0/16:0) + Cytidine monophosphate; enzyme: CDP-diacylglycerol--glycerol-3-phosphate 3-phosphatidyltransferase, mitochondrial
3. Pentadecanoyl-CoA + Glycerol 3-phosphate => Coenzyme A + LysoPA(15:0/0:0); enzyme: Glycerol-3-phosphate acyltransferase (GPAM), glycerol-3-phosphate acyltransferase

Proteins:
Glycerol-3-phosphate dehydrogenase [NAD(+)], cytoplasmic (GPD1, P21695); 1-Acyl-sn-glycerol-3-phosphate acyltransferase epsilon (AGPAT5, Q9NUQ2); Phosphatidate cytidylyltransferase 2 (CDS2, O95674); CDP-diacylglycerol--glycerol-3-phosphate 3-phosphatidyltransferase, mitochondrial (PGS1, Q32NB8); Phosphatidylglycerophosphatase and protein-tyrosine phosphatase 1 (PTPMT1, Q8WUK0); Cardiolipin synthase (CRLS1, Q9UJA2); Glycerol-3-phosphate acyltransferase

Genes in the diagram:
GPAM

Metabolites:
CDP-DG(15:0/16:0); CDP-DG(i-20:0/i-20:0); Coenzyme A; Cytidine monophosphate; Cytidine triphosphate; Dihydroxyacetone phosphate; Glycerol 3-phosphate; Hydrogen Ion; LysoPA(15:0/0:0); NAD; NADH; PA(15:0/16:0); Pentadecanoyl-CoA; PG(16:0/16:0); PGP(15:0/16:0); Phosphate; Pyrophosphate; Water

References:
PMID 16678169, PMID 21173190, PMID 22409430, PMID 18238778, PMID 16460752, PMID 24549054, PMID 7772607, PMID 14702039, PMID 17974005